Nicotinate and nicotinamide metabolism in Thermobaculum terrenum ATCC BAA-798
Subsystem of KBase model GCF_000025005.1, a genome-scale metabolic model of Thermobaculum terrenum ATCC BAA-798. It holds 8 reactions and 9 genes.
The model file names no subsystems; reactions are grouped by the subsystem or pathway that their identifiers have in BiGG, VMH, KEGG or MetaCyc, so a group may be only a fragment of its pathway.

- H2O + Nicotinamide → NH3 + Niacin in the cytosol. Nicotinamide amidohydrolase (EC 3.5.1.19, 3.5.1.4), encoded by TTER_RS05380. KEGG R01268.
- PPi + Nicotinate ribonucleotide ⇌ PRPP + Niacin in the cytosol. Nicotinate D-ribonucleotide:diphosphate phosphoribosyltransferase (EC 2.4.2.11), encoded by TTER_RS05385 and TTER_RS06730. KEGG R01724.
- H+ + PRPP + Quinolinate → CO2 + PPi + Nicotinate ribonucleotide in the cytosol. Nicotinate-nucleotide:pyrophosphate phosphoribosyltransferase (carboxylating) (EC 2.4.2.19), encoded by TTER_RS07875. KEGG R03348.
- ATP + Nicotinate ribonucleotide ⇌ PPi + Deamido-NAD in the cytosol. ATP:nicotinamide-nucleotide adenylyltransferase (EC 2.7.7.1, 2.7.7.18), encoded by TTER_RS05420. KEGG R03005.
- ATP + NH3 + Deamido-NAD → NAD + PPi + AMP + 2 H+ in the cytosol. deamido-NAD+:ammonia ligase (AMP-forming) (EC 6.3.1.5, 6.3.5.1), encoded by TTER_RS05015. KEGG R00189.
- ATP + NAD ⇌ NADP + ADP + H+ in the cytosol. ATP:NAD+ 2'-phosphotransferase (EC 2.7.1.23), encoded by TTER_RS04825. KEGG R00104.
- O2 + L-Aspartate → H2O2 + H+ + Iminoaspartate in the cytosol. L-aspartate:oxygen oxidoreductase (EC 1.4.3.16), encoded by TTER_RS07880. KEGG R00481.
- Glycerone-phosphate + Iminoaspartate → 2 H2O + Phosphate + Quinolinate in the cytosol. glycerone phosphate:iminosuccinate alkyltransferase (cyclizing) (EC 2.5.1.72), encoded by TTER_RS07870. KEGG R04292.

Genes: TTER_RS07870, TTER_RS07875, TTER_RS05380, TTER_RS05420, TTER_RS05385, TTER_RS06730, TTER_RS04825, TTER_RS07880, TTER_RS05015